L_salivarius (behzadk/ParaGEM): Pentose phosphate pathway
Organism: an organism or community that the file does not name
9 reactions and 11 genes.
The model file names no subsystems; reactions are grouped by the subsystem or pathway that their identifiers have in BiGG, VMH, KEGG or MetaCyc, so a group may be only a fragment of its pathway.

1. Glucose 6-phosphate dehydrogenase, EC 1.1.1.49
   D-Glucose 6-phosphate + NADP+ <-> 6-phospho-D-glucono-1,5-lactone + H+ + NADPH  (cytosol)
   Genes: KRM70350_1

2. 6-phosphogluconolactonase, EC 3.1.1.31
   6-phospho-D-glucono-1,5-lactone + H2O -> 6-Phospho-D-gluconate + H+  (cytosol)
   Genes: KRM70648_1

3. Phosphogluconate dehydrogenase, EC 1.1.1.44
   6-Phospho-D-gluconate + NADP+ -> CO2 + NADPH + D-Ribulose 5-phosphate  (cytosol)
   Genes: KRM70984_1

4. Ribulose 5-phosphate 3-epimerase, EC 5.1.3.1
   D-Ribulose 5-phosphate <-> D-Xylulose 5-phosphate  (cytosol)
   Genes: KRM69123_1

5. Transketolase, EC 2.2.1.1
   Alpha-D-Ribose 5-phosphate + D-Xylulose 5-phosphate <-> Glyceraldehyde 3-phosphate + Sedoheptulose 7-phosphate  (cytosol)
   Genes: KRM68481_1 or KRM68710_1

6. Transaldolase, EC 2.2.1.2
   Glyceraldehyde 3-phosphate + Sedoheptulose 7-phosphate <-> D-Erythrose 4-phosphate + D-Fructose 6-phosphate  (cytosol)
   Genes: KRM68709_1 or KRM68933_1

7. Transketolase, EC 2.2.1.1
   D-Erythrose 4-phosphate + D-Xylulose 5-phosphate <-> D-Fructose 6-phosphate + Glyceraldehyde 3-phosphate  (cytosol)
   Genes: KRM68481_1 or KRM68710_1

8. Ribose-5-phosphate isomerase, EC 5.3.1.6
   Alpha-D-Ribose 5-phosphate <-> D-Ribulose 5-phosphate  (cytosol)
   Genes: KRM69124_1 or KRM70133_1

9. Glucose 6 phosphate isomerase, EC 5.3.1.9
   D-Glucose 6-phosphate <-> Beta D glucose 6 phosphate  (cytosol)
   Genes: KRM70351_1